1496.3067.PATRIC.KEGGprot.bhi (csbl/cdifficile_diet_interactions): Arginine and proline metabolism
Organism: an organism or community that the file does not name
23 reactions and 43 genes.
The model file names no subsystems; reactions are grouped by the subsystem or pathway that their identifiers have in BiGG, VMH, KEGG or MetaCyc, so a group may be only a fragment of its pathway.
The model names genes by KEGG entries, such as cdf:CD630_01070. These are probably homologs, not this organism's own genes.

- (2S,4R)-2-amino-4-hydroxypentanedioate + 2-Oxoglutarate <=> (2R)-2-hydroxy-4-oxopentanedioate + L-Glutamate in the cytosol. L-erythro-4-Hydroxyglutamate:2-oxoglutarate aminotransferase (EC 2.6.1.1, 2.6.1.23), encoded by cdf:CD630_01070 or cdf:CD630_13390 or pdc:CDIF630_03092.
- Acetyl-CoA + L-Glutamate => CoA + N-Acetyl-L-glutamate + H+ in the cytosol. Amino-Acid N-Acetyltransferase (EC 2.3.1.1), encoded by csr:Cspa_c42080 or mfz:AOB57_009545 or dsy:DSY1415 or cdf:CD630_20330.
- N-Acetylornithine + L-Glutamate <=> Ornithine + N-Acetyl-L-glutamate in the cytosol. 2-N-acetyl-L-ornithine:L-glutamate N-acetyltransferase (EC 2.3.1.35), encoded by cdf:CD630_20330.
- Ornithine => L-Proline + NH3 in the cytosol. L-Ornithine Ammonia-Lyase (Cyclizing; L-Proline-Forming) (EC 4.3.1.12), encoded by cdf:CD630_05440.
- L-Proline + NADP <=> 1-Pyrroline-5-carboxylate + NADPH + 2 H+ in the cytosol. 1-pyrroline-5-carboxylate reductase (EC 1.5.1.2), encoded by fpla:A4U99_07255 or tphg:FUT81_06700 or cdf:CD630_32810 or cdc:CD196_1368.
- NAD + L-Proline <=> NADH + 2 H+ + 1-Pyrroline-5-carboxylate in the cytosol. 1-pyrroline-5-carboxylate reductase (EC 1.5.1.2), encoded by fpla:A4U99_07255 or tphg:FUT81_06700 or cdf:CD630_32810 or cdc:CD196_1368.
- L-Proline => D-Proline in the cytosol. Proline Racemase (EC 5.1.1.4), encoded by cdf:CD630_32370 or apra:G3A50_21160.
- (R)-Lipoic acid + 5-Aminopentanoate <=> D-Proline + Dihydrolipoate in the cytosol. 5-Aminopentanoate:lipoate oxidoreductase (cyclizing) (EC 1.21.4.1), encoded by toc:Toce_1679 or deu:DBW_0111 or sapi:SAPIS_v1c05020 or cdf:CD630_32440 or ccha:ELD05_12230 or piv:NCTC13079_00347 or cdf:CD630_32410 or cdf:CD630_04420.
- Ornithine + H+ => CO2 + Putrescine in the cytosol. Ornithine Decarboxylase (EC 4.1.1.17), encoded by nsh:GXM_10276.
- Acetyl-CoA + Putrescine => N-Acetylputrescine + CoA + H+ in the cytosol. Acetyl-Coa:Putrescine N-Acetyltransferase (EC 2.3.1.57), encoded by fno:Fnod_1206 or cad:Curi_c28520 or cdf:CD630_12120 or erd:G7062_03840.
- Ornithine + Carbamoylphosphate => Citrulline + Phosphate + H+ in the cytosol. Carbamoyl-phosphate:L-ornithine carbamoyltransferase (EC 2.1.3.3), encoded by csci:HDCHBGLK_00892 or cdf:CD630_20300.
- N-Acetyl-L-citrulline + H2O <=> Acetate + Citrulline in the cytosol. N-acetyl-L-citrulline amidohydrolase (EC 3.5.1.16), encoded by cdf:CD630_03030.
- H2O + N-Acetylornithine <=> Acetate + Ornithine in the cytosol. 2-N-acetyl-L-ornithine amidohydrolase (EC 3.5.1.14, 3.5.1.16), encoded by cdf:CD630_03030.
- Allophanate + H2O + 3 H+ => 2 CO2 + 2 NH3 in the cytosol. Urea-1-carboxylate amidohydrolase (EC 3.5.1.54), encoded by rle:pRL100433 or ndp:E2C04_14660.
- 4-Guanidinobutanamide + H2O => 4-Guanidinobutanoate + NH3 in the cytosol. 4-Guanidinobutanamide amidohydrolase (EC 3.5.1.4), encoded by vei:Veis_0353 or fbt:D770_25305 or lagg:B0E33_10030.
- Creatinine + H2O <=> Creatine in the cytosol. Creatinine amidohydrolase (EC 3.5.2.10), encoded by crs:FQB35_12790.
- H2O + H+ + Creatinine <=> N-Methylhydantoin + NH3 in the cytosol. Creatinine iminohydrolase (EC 3.5.4.1, 3.5.4.21), encoded by loki:Lokiarch_40350.
- 2 H2O + ATP + N-Methylhydantoin => N-Carbamoylsarcosine + ADP + Phosphate + 2 H+ in the cytosol. N-Methylimidazolidine-2,4-dione amidohydrolase (ATP-hydrolysing) (EC 3.5.2.14), encoded by erf:FIU90_14340.
- Agmatine + H2O => Urea + Putrescine in the cytosol. Agmatinase (EC 3.5.3.11), encoded by cdf:CD630_08910.
- gamma-L-Glutamylputrescine + H2O + O2 => gamma-glutamyl-gamma-butyraldehyde + NH3 + H2O2 in the cytosol. rxn05124 (EC 1.4.3.-, 1.4.3.M3), encoded by btt:HD73_0482 or bcoh:BC6307_06830.
- N4-Acetylaminobutanal + H2O + NAD <=> 4-Acetamidobutanoate + NADH + 2 H+ in the cytosol. N4-Acetylaminobutanal:NAD+ oxidoreductase (EC 1.2.1.3), encoded by cdc:CD196_2070.
- 4-Aminobutanal + H2O + NADP <=> NADPH + 2 H+ + GABA in the cytosol. 4-Aminobutyraldehyde:NAD+ oxidoreductase (EC 1.2.1.3), encoded by cdc:CD196_2070.
- L-Arginine + ATP <=> Phosphoarginine + ADP + H+ in the cytosol. Atp:L-Arginine Nomega-Phosphotransferase (EC 2.7.3.3), encoded by nsa:Nitsa_0767.